# Starch and sucrose metabolism - Salinarchaeum sp. IM2453
KEGG pathway saim00500
Organism: Salinarchaeum sp. IM2453 (Prokaryotes > Archaea > Methanobacteriota > Salinarchaeum)
Derived from the reference map by orthology, which does not show that the pathway is active here.
Class: Metabolism > Carbohydrate metabolism

Reactions
  D-Glucose 1-phosphate <=> D-Glucose 6-phosphate (R08639, EC 5.4.2.2). Catalysed by phosphomannomutase / phosphoglucomutase: glmM (K0C01_04405).
  D-Glucose 6-phosphate <=> D-Fructose 6-phosphate (R00771, EC 5.3.1.9). Catalysed by glucose-6-phosphate isomerase: K0C01_01630.
  UDP-glucose + D-Glucose 6-phosphate => alpha,alpha'-Trehalose 6-phosphate. UDP-glucose + alpha-D-Glucose 6-phosphate <=> UDP + alpha,alpha'-Trehalose 6-phosphate (R02737, EC 2.4.1.15). Catalysed by trehalose 6-phosphate synthase: K0C01_00195.
